EMBL GEMs Corynebacterium jeddahense JCB: Arginine and proline metabolism
Organism: Corynebacterium jeddahense JCB
22 reactions and 17 genes.
The model file names no subsystems; reactions are grouped by the subsystem or pathway that their identifiers have in BiGG, VMH, KEGG or MetaCyc, so a group may be only a fragment of its pathway.

1. Acetylornithine deacetylase, EC 3.5.1.16
   N2-Acetyl-L-ornithine + H2O => Acetate + Ornithine  (cytosol)
   Genes: WP_042409574.1

2. Ornithine carbamoyltransferase, EC 2.1.3.3
   Carbamoyl phosphate + Ornithine <=> L-Citrulline + H+ + Phosphate  (cytosol)
   Genes: WP_042409068.1

3. Argininosuccinate synthase, EC 6.3.4.5
   L-Aspartate + ATP + L-Citrulline => AMP + N(omega)-(L-Arginino)succinate + H+ + Diphosphate  (cytosol)
   Genes: WP_042409206.1

4. Argininosuccinate lyase, EC 4.3.2.1
   N(omega)-(L-Arginino)succinate <=> L-Arginine + Fumarate  (cytosol)
   Genes: WP_042409203.1

5. Ornithine cyclodeaminase, EC 4.3.1.12
   Ornithine => Ammonium + L-Proline  (cytosol)
   Genes: WP_042408704.1 or WP_042409786.1

6. Proline dehydrogenase, EC 1.5.99.8
   FAD + L-Proline => 1-Pyrroline-5-carboxylate + FADH2 + H+  (cytosol)
   Genes: WP_042408707.1

7. 1-pyrroline-5-carboxylate dehydrogenase, EC 1.5.1.12
   1-Pyrroline-5-carboxylate + 2 H2O + NAD+ => L-Glutamate + H+ + NADH  (cytosol)
   Genes: WP_042408707.1

8. N-acetylglutamate synthase, EC 2.3.1.1
   Acetyl-CoA + L-Glutamate => N-Acetyl-L-glutamate + CoA + H+  (cytosol)
   Genes: WP_042409074.1

9. Acetylglutamate kinase, EC 2.7.2.8
   N-Acetyl-L-glutamate + ATP => N-Acetyl-L-glutamyl 5-phosphate + ADP  (cytosol)
   Genes: WP_042409072.1

10. N-acetyl-g-glutamyl-phosphate reductase, EC 1.2.1.38
   N-Acetyl-L-glutamate 5-semialdehyde + NADP+ + Phosphate <=> N-Acetyl-L-glutamyl 5-phosphate + H+ + NADPH  (cytosol)
   Genes: WP_042409077.1

11. Acetylornithine transaminase, EC 2.6.1.11
   N2-Acetyl-L-ornithine + 2-Oxoglutarate <=> N-Acetyl-L-glutamate 5-semialdehyde + L-Glutamate  (cytosol)
   Genes: WP_042409070.1

12. N-acetylornithine deacetylase
   N-Acetyl-L-glutamate 5-semialdehyde + H2O => Acetate + L-Glutamate 5-semialdehyde  (cytosol)
   Genes: WP_042409574.1

13. L-glutamate 5-semialdehyde dehydratase (spontaneous)
   L-Glutamate 5-semialdehyde => 1-Pyrroline-5-carboxylate + H+ + H2O  (cytosol)
   Genes: none (spontaneous)

14. Pyrroline-5-carboxylate reductase, EC 1.5.1.2
   1-Pyrroline-5-carboxylate + 2 H+ + NADPH => NADP+ + L-Proline  (cytosol)
   Genes: WP_042405598.1

15. Pyrroline-5-carboxylate reductase(nadh), EC 1.5.99.8
   1-Pyrroline-5-carboxylate + 2 H+ + NADH => NAD+ + L-Proline  (cytosol)
   Genes: WP_042405598.1

16. Glutamate 5-kinase, EC 2.7.2.11
   ATP + L-Glutamate => ADP + L-Glutamate 5-phosphate  (cytosol)
   Genes: WP_081764461.1

17. Glutamate-5-semialdehyde dehydrogenase, EC 1.2.1.41
   L-Glutamate 5-phosphate + H+ + NADPH => L-Glutamate 5-semialdehyde + NADP+ + Phosphate  (cytosol)
   Genes: WP_042405066.1

18. Glutamate 5 semialdehyde dehydrogenase, EC 1.2.1.41
   L-Glutamate 5-phosphate + H+ + NADH => L-Glutamate 5-semialdehyde + NAD+ + Phosphate  (cytosol)
   Genes: WP_042405066.1

19. Carbamoyl-phosphate synthase (glutamine-hydrolysing), EC 6.3.5.5
   2 ATP + L-Glutamine + H2O + Bicarbonate => 2 ADP + Carbamoyl phosphate + L-Glutamate + 2 H+ + Phosphate  (cytosol)
   Genes: WP_042408018.1

20. Putrescine Transaminase, EC 2.6.1.82
   2-Oxoglutarate + Putrescine => 4-Aminobutanal + L-Glutamate  (cytosol)

21. Succinate-semialdehyde dehydrogenase (NAD), EC 1.2.1.24
   H2O + NAD+ + Succinic semialdehyde => 2 H+ + NADH + Succinate  (cytosol)
   Genes: WP_042409670.1 or WP_081764466.1

22. Succinate-semialdehyde dehydrogenase (NADP), EC 1.2.1.79
   H2O + NADP+ + Succinic semialdehyde => 2 H+ + NADPH + Succinate  (cytosol)
   Genes: WP_042409670.1 or WP_081764466.1